Sphingolipid metabolism - Escherichia coli O6:K15:H31 536 (UPEC)
KEGG pathway ecp00600
Organism: Escherichia coli O6:K15:H31 536 (UPEC) (Prokaryotes > Bacteria > Enterobacteria > Escherichia)
Derived from the reference map by orthology, which does not show that the pathway is active here.
Class: Metabolism > Lipid metabolism

## Reactions
  Digalactosylceramide => Galactosylceramide. Digalactosylceramide + H2O <=> Galactosylceramide + D-Galactose (R04019, EC 3.2.1.22). Catalysed by alpha-galactosidase: ECP_4362.
  Lactosylceramide => Glucosylceramide. Lactosylceramide + H2O <=> Glucosylceramide + D-Galactose (R03355, EC 3.2.1.23). Catalysed by beta-galactosidase: ECP_0417.
  alpha-D-Galactosyl-(1->4)-beta-D-galactosyl-(1->4)-beta-D-glucosyl-(1<->1)-ceramide => Lactosylceramide. alpha-D-Galactosyl-(1->4)-beta-D-galactosyl-(1->4)-beta-D-glucosyl-(1<->1)-ceramide + H2O <=> D-Galactose + Lactosylceramide (R03618, EC 3.2.1.22). Catalysed by alpha-galactosidase: ECP_4362.
